Core_model_1_0_0_alpha (Subasree514/Flux_Simulations): Reactions with no subsystem
Organism: an organism or community that the file does not name
285 reactions.

1. 10_FORMYL_THF_pc
   10-FORMYL-THF [plastid] ⇌ 10-FORMYL-THF [cytoplasm]

2. 2KG_ACONITATE_mc
   H+ [cytoplasm] + 2-KETOGLUTARATE [mitochondrion] + CIS-ACONITATE [cytoplasm] ⇌ 2-KETOGLUTARATE [cytoplasm] + H+ [mitochondrion] + CIS-ACONITATE [mitochondrion]

3. 2KG_CIT_mc
   H+ [cytoplasm] + 2-KETOGLUTARATE [mitochondrion] + Citrate [cytoplasm] ⇌ 2-KETOGLUTARATE [cytoplasm] + H+ [mitochondrion] + Citrate [mitochondrion]

4. 2KG_ISOCITRATE_mc
   H+ [cytoplasm] + THREO-DS-ISO-CITRATE [cytoplasm] + 2-KETOGLUTARATE [mitochondrion] ⇌ 2-KETOGLUTARATE [cytoplasm] + H+ [mitochondrion] + THREO-DS-ISO-CITRATE [mitochondrion]

5. 2KG_MAL_mc
   L-Malate [cytoplasm] + 2-KETOGLUTARATE [mitochondrion] ⇌ 2-KETOGLUTARATE [cytoplasm] + L-Malate [mitochondrion]

6. 2KG_MAL_pc
   L-Malate [cytoplasm] + 2-KETOGLUTARATE [plastid] ⇌ L-Malate [plastid] + 2-KETOGLUTARATE [cytoplasm]

7. 2KG_OAA_mc
   OXALACETIC_ACID [cytoplasm] + 2-KETOGLUTARATE [mitochondrion] ⇌ 2-KETOGLUTARATE [cytoplasm] + OXALACETIC_ACID [mitochondrion]

8. 2KG_SUC_mc
   2-KETOGLUTARATE [mitochondrion] + Succinate [cytoplasm] ⇌ Succinate [mitochondrion] + 2-KETOGLUTARATE [cytoplasm]

9. 2_KETOGLUTARATE_xc
   2-KETOGLUTARATE [peroxisome] ⇌ 2-KETOGLUTARATE [cytoplasm]

10. MAL_SUC_mc
   Succinate [cytoplasm] + L-Malate [mitochondrion] ⇌ L-Malate [cytoplasm] + Succinate [mitochondrion]

11. AraCoreBiomass (AraCore_Biomass_tx)
   0.108684 pMET [cytoplasm] + 0.244231 pASP [cytoplasm] + 0.0787758 pHIS [cytoplasm] + 0.164931 pILE [cytoplasm] + 0.206566 pTHR [cytoplasm] + 0.364526 pSER [cytoplasm] + 0.359404 pLEU [cytoplasm] + 0.312042 pVAL [cytoplasm] + 0.206566 pGLY [cytoplasm] + 0.237379 pPHE [cytoplasm] + 0.29439 pGLU [cytoplasm] + 0.45611 pALA [cytoplasm] + 0.248709 pARG [cytoplasm] + 0.256442 pLYS [cytoplasm] + 0.244231 pASN [cytoplasm] + 0.29439 pGLN [cytoplasm] + 0.165404 pTYR [cytoplasm] + 0.88 CAII [vacuole] + 5.24035 CELLULOSE [cytoplasm] + 0.771152 Palmitate [cytoplasm] + 0.352527 GLYCEROL-3P [cytoplasm] + 1.8 KI [vacuole] + 0.58 MGII [vacuole] + 0.737378 STARCH [plastid] + 1.13494 XYLAN [cytoplasm] + 0.455158 L-ALPHA-ALANINE [cytoplasm] + 0.0936481 L-ASPARTATE [cytoplasm] + 0.263721 Citrate [cytoplasm] + 0.00569181 Fumarate [cytoplasm] + 0.0963597 4-AMINO-BUTYRATE [cytoplasm] + 0.348854 L-Glutamine [cytoplasm] + 0.317162 L-Glutamate [cytoplasm] + 0.429659 L-Malate [cytoplasm] + 0.140571 Sucrose [cytoplasm] + 0.066457 Succinate [cytoplasm] →

12. GLT_MAL_pc
   L-Glutamate [plastid] + L-Malate [cytoplasm] ⇌ L-Malate [plastid] + L-Glutamate [cytoplasm]

13. GLN_GLU_mc
   L-Glutamate [cytoplasm] + L-Glutamine [mitochondrion] ⇌ L-Glutamine [cytoplasm] + L-Glutamate [mitochondrion]

14. GLN_GLU_pc
   L-Glutamine [plastid] + L-Glutamate [cytoplasm] ⇌ L-Glutamine [cytoplasm] + L-Glutamate [plastid]

15. GLN_PROTON_vc
   H+ [vacuole] + L-Glutamine [cytoplasm] → H+ [cytoplasm] + L-Glutamine [vacuole]

16. GLN_PROTON_rev_vc
   H+ [vacuole] + L-Glutamine [vacuole] → L-Glutamine [cytoplasm] + H+ [cytoplasm]

17. Phloem output (Phloem_output_tx)
   0.0060198 L-ASPARTATE [cytoplasm] + 0.0039604 L-Serine [cytoplasm] + 0.00041867 L-Histidine [cytoplasm] + 0.00277228 L-Valine [cytoplasm] + 0.0240792 L-Glutamine [cytoplasm] + 0.0693069 beta-D-Glucose [cytoplasm] + 0.00041867 L-Cysteine [cytoplasm] + 0.00041867 L-Tryptophan [cytoplasm] + 0.00388119 L-ALPHA-ALANINE [cytoplasm] + 0.00041867 L-Arginine [cytoplasm] + 0.0124356 L-Glutamate [cytoplasm] + 0.00174257 L-Isoleucine [cytoplasm] + 0.00570297 L-Phenylalanine [cytoplasm] + 0.00221782 L-Lysine [cytoplasm] + 0.00041867 L-Tyrosine [cytoplasm] + 0.00689109 L-Threonine [cytoplasm] + 0.960396 H+ [extracellular] + 0.00041867 L-Proline [cytoplasm] + 0.000712871 Glycine [cytoplasm] + 0.00150495 L-Asparagine [cytoplasm] + 0.00041867 L-Methionine [cytoplasm] + 0.00205941 L-Leucine [cytoplasm] + 0.0792079 FRU [cytoplasm] + 0.00229703 4-AMINO-BUTYRATE [cytoplasm] + 0.732673 Sucrose [cytoplasm] → 0.960396 H+ [cytoplasm]

18. L_ASPARTATE_GLU_mc
   L-Glutamate [cytoplasm] + L-ASPARTATE [mitochondrion] ⇌ L-ASPARTATE [cytoplasm] + L-Glutamate [mitochondrion]

19. PRO_GLU_mc
   L-Proline [mitochondrion] + L-Glutamate [cytoplasm] ⇌ L-Glutamate [mitochondrion] + L-Proline [cytoplasm]

20. PRO_PROTON_vc
   H+ [vacuole] + L-Proline [cytoplasm] → H+ [cytoplasm] + L-Proline [vacuole]

21. PRO_PROTON_rev_vc
   H+ [vacuole] + L-Proline [vacuole] → H+ [cytoplasm] + L-Proline [cytoplasm]

22. PRO_mc
   L-Proline [mitochondrion] ⇌ L-Proline [cytoplasm]

23. L_ASPARTATE_PROTON_vc
   L-ASPARTATE [cytoplasm] + H+ [vacuole] → L-ASPARTATE [vacuole] + H+ [cytoplasm]

24. L_ASPARTATE_PROTON_rev_vc
   H+ [vacuole] + L-ASPARTATE [vacuole] → L-ASPARTATE [cytoplasm] + H+ [cytoplasm]

25. L_ASPARTATE_pc
   L-ASPARTATE [plastid] ⇌ L-ASPARTATE [cytoplasm]

26. L_ASPARTATE_xc
   L-ASPARTATE [peroxisome] ⇌ L-ASPARTATE [cytoplasm]

27. GLT_PROTON_vc
   H+ [vacuole] + L-Glutamate [cytoplasm] → H+ [cytoplasm] + L-Glutamate [vacuole]

28. GLT_PROTON_rev_vc
   H+ [vacuole] + L-Glutamate [vacuole] → L-Glutamate [cytoplasm] + H+ [cytoplasm]

29. GLT_xc
   L-Glutamate [peroxisome] ⇌ L-Glutamate [cytoplasm]

30. OAA_MAL_pc
   L-Malate [cytoplasm] + OXALACETIC_ACID [plastid] ⇌ L-Malate [plastid] + OXALACETIC_ACID [cytoplasm]

31. OAA_ACONITATE_mc
   H+ [cytoplasm] + OXALACETIC_ACID [mitochondrion] + CIS-ACONITATE [cytoplasm] ⇌ OXALACETIC_ACID [cytoplasm] + H+ [mitochondrion] + CIS-ACONITATE [mitochondrion]

32. CIT_ACONITATE_mc
   CIS-ACONITATE [cytoplasm] + Citrate [mitochondrion] ⇌ Citrate [cytoplasm] + CIS-ACONITATE [mitochondrion]

33. ISOCITRATE_ACONITATE_mc
   CIS-ACONITATE [cytoplasm] + THREO-DS-ISO-CITRATE [mitochondrion] ⇌ THREO-DS-ISO-CITRATE [cytoplasm] + CIS-ACONITATE [mitochondrion]

34. MAL_ACONITATE_mc
   H+ [cytoplasm] + L-Malate [mitochondrion] + CIS-ACONITATE [cytoplasm] ⇌ L-Malate [cytoplasm] + H+ [mitochondrion] + CIS-ACONITATE [mitochondrion]

35. SUC_ACONITATE_mc
   H+ [cytoplasm] + CIS-ACONITATE [cytoplasm] + Succinate [mitochondrion] ⇌ H+ [mitochondrion] + CIS-ACONITATE [mitochondrion] + Succinate [cytoplasm]

36. OAA_SUC_mc
   OXALACETIC_ACID [mitochondrion] + Succinate [cytoplasm] ⇌ Succinate [mitochondrion] + OXALACETIC_ACID [cytoplasm]

37. OAA_CIT_mc
   OXALACETIC_ACID [mitochondrion] + H+ [cytoplasm] + Citrate [cytoplasm] ⇌ H+ [mitochondrion] + Citrate [mitochondrion] + OXALACETIC_ACID [cytoplasm]

38. CIT_ISOCITRATE_mc
   THREO-DS-ISO-CITRATE [cytoplasm] + Citrate [mitochondrion] ⇌ THREO-DS-ISO-CITRATE [mitochondrion] + Citrate [cytoplasm]

39. CIT_PROTON_vc
   Citrate [cytoplasm] → Citrate [vacuole]

40. CIT_PROTON_rev_vc
   2 H+ [vacuole] + Citrate [vacuole] → 2 H+ [cytoplasm] + Citrate [cytoplasm]

41. CIT_xc
   Citrate [peroxisome] ⇌ Citrate [cytoplasm]

42. MAL_CIT_mc
   H+ [cytoplasm] + Citrate [cytoplasm] + L-Malate [mitochondrion] ⇌ L-Malate [cytoplasm] + Citrate [mitochondrion] + H+ [mitochondrion]

43. SUC_CIT_mc
   Succinate [mitochondrion] + Citrate [cytoplasm] + H+ [cytoplasm] ⇌ H+ [mitochondrion] + Citrate [mitochondrion] + Succinate [cytoplasm]

44. SUC_FUM_mc
   Succinate [mitochondrion] + Fumarate [cytoplasm] ⇌ Succinate [cytoplasm] + Fumarate [mitochondrion]

45. SUC_ISOCITRATE_mc
   H+ [cytoplasm] + THREO-DS-ISO-CITRATE [cytoplasm] + Succinate [mitochondrion] ⇌ H+ [mitochondrion] + THREO-DS-ISO-CITRATE [mitochondrion] + Succinate [cytoplasm]

46. SUC_Pi_mc
   Pi [cytoplasm] + Succinate [mitochondrion] ⇌ Pi [mitochondrion] + Succinate [cytoplasm]

47. SUC_SO4_mc
   Succinate [mitochondrion] + Sulfate [cytoplasm] ⇌ Succinate [cytoplasm] + Sulfate [mitochondrion]

48. SUC_xc
   Succinate [peroxisome] ⇌ Succinate [cytoplasm]

49. MAL_SO4_mc
   L-Malate [mitochondrion] + Sulfate [cytoplasm] ⇌ Sulfate [mitochondrion] + L-Malate [cytoplasm]

50. MAL CIT reverse vc (MAL_CIT_rev_vc)
   L-Malate [cytoplasm] + Citrate [vacuole] → Citrate [cytoplasm] + L-Malate [vacuole]

51. MAL_CIT_vc
   L-Malate [vacuole] + Citrate [cytoplasm] → L-Malate [cytoplasm] + Citrate [vacuole]

52. MAL_ISOCITRATE_mc
   H+ [cytoplasm] + THREO-DS-ISO-CITRATE [cytoplasm] + L-Malate [mitochondrion] ⇌ L-Malate [cytoplasm] + H+ [mitochondrion] + THREO-DS-ISO-CITRATE [mitochondrion]

53. MAL_PROTON_vc
   L-Malate [cytoplasm] → L-Malate [vacuole]

54. MAL_PROTON_rev_vc
   H+ [vacuole] + L-Malate [vacuole] → L-Malate [cytoplasm] + H+ [cytoplasm]

55. MAL_Pi_mc
   Pi [cytoplasm] + L-Malate [mitochondrion] ⇌ L-Malate [cytoplasm] + Pi [mitochondrion]

56. MAL_xc
   L-Malate [peroxisome] ⇌ L-Malate [cytoplasm]

57. OAA_MAL_mc
   OXALACETIC_ACID [mitochondrion] + L-Malate [cytoplasm] ⇌ OXALACETIC_ACID [cytoplasm] + L-Malate [mitochondrion]

58. OAA_ISOCITRATE_mc
   OXALACETIC_ACID [mitochondrion] + H+ [cytoplasm] + THREO-DS-ISO-CITRATE [cytoplasm] ⇌ H+ [mitochondrion] + THREO-DS-ISO-CITRATE [mitochondrion] + OXALACETIC_ACID [cytoplasm]

59. OAA_Pi_mc
   OXALACETIC_ACID [mitochondrion] + Pi [cytoplasm] ⇌ Pi [mitochondrion] + OXALACETIC_ACID [cytoplasm]

60. OAA_SO4_mc
   OXALACETIC_ACID [mitochondrion] + Sulfate [cytoplasm] ⇌ Sulfate [mitochondrion] + OXALACETIC_ACID [cytoplasm]

61. OAA_xc
   OXALACETIC_ACID [peroxisome] ⇌ OXALACETIC_ACID [cytoplasm]

62. THREO_DS_ISO_CITRATE_xc
   THREO-DS-ISO-CITRATE [peroxisome] ⇌ THREO-DS-ISO-CITRATE [cytoplasm]

63. 2K-ADIPATE_mc (2K_ADIPATE_mc)
   2K-ADIPATE [mitochondrion] ⇌ 2K-ADIPATE [cytoplasm]

64. 2-METHYL-3-HYDROXY-BUTYRYL-COA_mc (2_METHYL_3_HYDROXY_BUTYRYL_COA_mc)
   2-METHYL-3-HYDROXY-BUTYRYL-COA [mitochondrion] ⇌ 2-METHYL-3-HYDROXY-BUTYRYL-COA [cytoplasm]

65. 2-METHYL-3-HYDROXY-BUTYRYL-COA_xc (2_METHYL_3_HYDROXY_BUTYRYL_COA_xc)
   2-METHYL-3-HYDROXY-BUTYRYL-COA [peroxisome] ⇌ 2-METHYL-3-HYDROXY-BUTYRYL-COA [cytoplasm]

66. 2-METHYL-ACETO-ACETYL-COA_mc (2_METHYL_ACETO_ACETYL_COA_mc)
   2-METHYL-ACETO-ACETYL-COA [mitochondrion] ⇌ 2-METHYL-ACETO-ACETYL-COA [cytoplasm]

67. 2-METHYL-ACETO-ACETYL-COA_xc (2_METHYL_ACETO_ACETYL_COA_xc)
   2-METHYL-ACETO-ACETYL-COA [peroxisome] ⇌ 2-METHYL-ACETO-ACETYL-COA [cytoplasm]

68. 3_HYDROXY_PROPIONATE_mc
   3-HYDROXY-PROPIONATE [mitochondrion] ⇌ 3-HYDROXY-PROPIONATE [cytoplasm]

69. 3_HYDROXY_PROPIONATE_xc
   3-HYDROXY-PROPIONATE [peroxisome] ⇌ 3-HYDROXY-PROPIONATE [cytoplasm]

70. 4_AMINO_BUTYRATE_mc
   4-AMINO-BUTYRATE [mitochondrion] ⇌ 4-AMINO-BUTYRATE [cytoplasm]

71. 4_AMINO_BUTYRATE_PROTON_vc
   H+ [vacuole] + 4-AMINO-BUTYRATE [cytoplasm] → 4-AMINO-BUTYRATE [vacuole] + H+ [cytoplasm]

72. 4_AMINO_BUTYRATE_PROTON_rev_vc
   H+ [vacuole] + 4-AMINO-BUTYRATE [vacuole] → 4-AMINO-BUTYRATE [cytoplasm] + H+ [cytoplasm]

73. 5_METHYL_THF_pc
   5-METHYL-THF [plastid] ⇌ 5-METHYL-THF [cytoplasm]

74. ACETALD_mc
   Acetaldehyde [mitochondrion] ⇌ Acetaldehyde [cytoplasm]

75. ACET_mc
   Acetate [mitochondrion] ⇌ Acetate [cytoplasm]

76. ACET_pc
   Acetate [plastid] ⇌ Acetate [cytoplasm]

77. ACET_xc
   Acetate [peroxisome] ⇌ Acetate [cytoplasm]

78. ADP_pc
   ADP [plastid] ⇌ ADP [cytoplasm]

79. AMP_ATP_xc
   AMP [peroxisome] + ATP [cytoplasm] ⇌ ATP [peroxisome] + AMP [cytoplasm]

80. AMP_pc
   AMP [plastid] ⇌ AMP [cytoplasm]

81. ARG_mc
   L-Arginine [mitochondrion] ⇌ L-Arginine [cytoplasm]

82. ARG_CITRULLINE_mc
   L-Arginine [mitochondrion] + L-CITRULLINE [cytoplasm] ⇌ L-CITRULLINE [mitochondrion] + L-Arginine [cytoplasm]

83. ARG_HIS_mc
   L-Histidine [cytoplasm] + L-Arginine [mitochondrion] ⇌ L-Histidine [mitochondrion] + L-Arginine [cytoplasm]

84. ARG_LYS_mc
   L-Arginine [mitochondrion] + L-Lysine [cytoplasm] ⇌ L-Arginine [cytoplasm] + L-Lysine [mitochondrion]

85. ARG_ORNITHINE_mc
   L-Arginine [mitochondrion] + L-ORNITHINE [cytoplasm] ⇌ L-ORNITHINE [mitochondrion] + L-Arginine [cytoplasm]

86. ARG_PROTON_vc
   H+ [vacuole] + L-Arginine [cytoplasm] → H+ [cytoplasm] + L-Arginine [vacuole]

87. ARG_PROTON_rev_vc
   H+ [vacuole] + L-Arginine [vacuole] → H+ [cytoplasm] + L-Arginine [cytoplasm]

88. ARG_pc
   L-Arginine [plastid] ⇌ L-Arginine [cytoplasm]

89. HIS_ORNITHINE_mc
   L-ORNITHINE [cytoplasm] + L-Histidine [mitochondrion] ⇌ L-Histidine [cytoplasm] + L-ORNITHINE [mitochondrion]

90. HIS_CITRULLINE_mc
   L-Histidine [mitochondrion] + L-CITRULLINE [cytoplasm] ⇌ L-CITRULLINE [mitochondrion] + L-Histidine [cytoplasm]

91. HIS_PROTON_vc
   L-Histidine [cytoplasm] + H+ [vacuole] → L-Histidine [vacuole] + H+ [cytoplasm]

92. HIS_PROTON_rev_vc
   H+ [vacuole] + L-Histidine [vacuole] → L-Histidine [cytoplasm] + H+ [cytoplasm]

93. HIS_pc
   L-Histidine [plastid] ⇌ L-Histidine [cytoplasm]

94. ORNITHINE_CITRULLINE_mc
   L-ORNITHINE [mitochondrion] + L-CITRULLINE [cytoplasm] ⇌ L-ORNITHINE [cytoplasm] + L-CITRULLINE [mitochondrion]

95. LYS_ORNITHINE_mc
   L-ORNITHINE [cytoplasm] + L-Lysine [mitochondrion] ⇌ L-ORNITHINE [mitochondrion] + L-Lysine [cytoplasm]

96. LYS_PROTON_vc
   H+ [vacuole] + L-Lysine [cytoplasm] → L-Lysine [vacuole] + H+ [cytoplasm]

97. LYS_PROTON_rev_vc
   H+ [vacuole] + L-Lysine [vacuole] → L-Lysine [cytoplasm] + H+ [cytoplasm]

98. LYS_pc
   L-Lysine [plastid] ⇌ L-Lysine [cytoplasm]

99. ORNITHINE_CITRULLINE_pc
   L-ORNITHINE [plastid] + L-CITRULLINE [cytoplasm] ⇌ L-ORNITHINE [cytoplasm] + L-CITRULLINE [plastid]

100. L_CITRULLINE_pc
   L-CITRULLINE [plastid] ⇌ L-CITRULLINE [cytoplasm]

101. ATP_ADP_Pi_pc
   Pi [cytoplasm] + ATP [plastid] + ADP [cytoplasm] ⇌ Pi [plastid] + ATP [cytoplasm] + ADP [plastid]

102. ATP_ADP_mc
   ATP [mitochondrion] + ADP [cytoplasm] ⇌ ADP [mitochondrion] + ATP [cytoplasm]

103. ATP_AMP_mc
   ATP [mitochondrion] + AMP [cytoplasm] ⇌ ATP [cytoplasm] + AMP [mitochondrion]

104. ATP_pc
   ATP [plastid] ⇌ ATP [cytoplasm]

105. CO2_ec
   CARBON-DIOXIDE [extracellular] ⇌ CARBON-DIOXIDE [cytoplasm]

106. CO2_mc
   CARBON-DIOXIDE [mitochondrion] ⇌ CARBON-DIOXIDE [cytoplasm]

107. CO2_pc
   CARBON-DIOXIDE [plastid] ⇌ CARBON-DIOXIDE [cytoplasm]

108. CO2_xc
   CARBON-DIOXIDE [peroxisome] ⇌ CARBON-DIOXIDE [cytoplasm]

109. Phytenate transport (CPD_14927_pc)
   phytenate [plastid] ⇌ phytenate [cytoplasm]

110. Phytenate transport (CPD_14927_xc)
   phytenate [peroxisome] ⇌ phytenate [cytoplasm]

111. CYS_mc
   L-Cysteine [mitochondrion] ⇌ L-Cysteine [cytoplasm]

112. CYS_PROTON_vc
   L-Cysteine [cytoplasm] + H+ [vacuole] → H+ [cytoplasm] + L-Cysteine [vacuole]

113. CYS_PROTON_rev_vc
   L-Cysteine [vacuole] + H+ [vacuole] → L-Cysteine [cytoplasm] + H+ [cytoplasm]

114. Ca_ec
   CAII [extracellular] → CAII [cytoplasm]

115. CA2_rev_vc
   3 H+ [vacuole] + CAII [cytoplasm] → 3 H+ [cytoplasm] + CAII [vacuole]

116. DHAP_Pi_pc
   DIHYDROXY-ACETONE-PHOSPHATE [plastid] + Pi [cytoplasm] ⇌ DIHYDROXY-ACETONE-PHOSPHATE [cytoplasm] + Pi [plastid]

117. DHAP_3PGA_pc
   3-Phosphoglycerate [cytoplasm] + DIHYDROXY-ACETONE-PHOSPHATE [plastid] ⇌ 3-Phosphoglycerate [plastid] + DIHYDROXY-ACETONE-PHOSPHATE [cytoplasm]

118. 3PGA_Pi_pc
   Pi [cytoplasm] + 3-Phosphoglycerate [plastid] ⇌ 3-Phosphoglycerate [cytoplasm] + Pi [plastid]

119. GAP_3PGA_pc
   Glyceraldehyde3-phosphate [plastid] + 3-Phosphoglycerate [cytoplasm] ⇌ 3-Phosphoglycerate [plastid] + Glyceraldehyde3-phosphate [cytoplasm]

120. GAP_Pi_pc
   Glyceraldehyde3-phosphate [plastid] + Pi [cytoplasm] ⇌ Pi [plastid] + Glyceraldehyde3-phosphate [cytoplasm]

121. DIACYLGLYCEROL_pr
   1,2-Diacyl-sn-glycerol [plastid] ⇌ 1,2-Diacyl-sn-glycerol [endoplasmic reticulum]

122. dTMP_mc (DTMP_mc)
   dTMP [mitochondrion] ⇌ dTMP [cytoplasm]

123. dUMP_mc (DUMP_mc)
   dUMP [mitochondrion] ⇌ dUMP [cytoplasm]

124. dUMP_pc (DUMP_pc)
   dUMP [plastid] ⇌ dUMP [cytoplasm]

125. FORMATE_mc
   Formate [mitochondrion] ⇌ Formate [cytoplasm]

126. FORMATE_pc
   Formate [plastid] ⇌ Formate [cytoplasm]

127. FUM_pc
   Fumarate [plastid] ⇌ Fumarate [cytoplasm]

128. FUM_PROTON_vc
   2 H+ [vacuole] + Fumarate [cytoplasm] ⇌ 2 H+ [cytoplasm] + Fumarate [vacuole]

129. Fatty_Acids_pc
   Fatty-Acids [plastid] ⇌ Fatty-Acids [cytoplasm]

130. G6P_Pi_pc
   GLC-6-P [plastid] + Pi [cytoplasm] ⇌ GLC-6-P [cytoplasm] + Pi [plastid]

131. GLC_pc
   beta-D-Glucose [plastid] ⇌ beta-D-Glucose [cytoplasm]

132. GLC_PROTON_rev_vc
   H+ [vacuole] + beta-D-Glucose [cytoplasm] → beta-D-Glucose [vacuole] + H+ [cytoplasm]

133. GLC_vc
   beta-D-Glucose [vacuole] → beta-D-Glucose [cytoplasm]

134. Glucose transport (GLC_tr)
   beta-D-Glucose [cytoplasm] → beta-D-Glucose [extracellular]

135. GLC_ec
   H+ [extracellular] + beta-D-Glucose [extracellular] → beta-D-Glucose [cytoplasm] + H+ [cytoplasm]

136. GLUTACONYL_COA_mc
   CO-A [cytoplasm] + GLUTACONYL-COA [mitochondrion] ⇌ GLUTACONYL-COA [cytoplasm] + CO-A [mitochondrion]

137. GLUTACONYL_COA_xc
   GLUTACONYL-COA [peroxisome] + CO-A [cytoplasm] ⇌ CO-A [peroxisome] + GLUTACONYL-COA [cytoplasm]

138. GLYCEROL 3P pc (GLYCEROL_3P_mc)
   GLYCEROL-3P [mitochondrion] ⇌ GLYCEROL-3P [cytoplasm]

139. GLYCEROL_3P_pc
   GLYCEROL-3P [plastid] ⇌ GLYCEROL-3P [cytoplasm]

140. GLYCOLLATE_pc
   Glycolate [plastid] ⇌ Glycolate [cytoplasm]

141. GLYCERATE_GLYCOLLATE_pc
   Glycerate [cytoplasm] + Glycolate [plastid] ⇌ Glycolate [cytoplasm] + Glycerate [plastid]

142. Glycolate_xc
   Glycolate [peroxisome] ⇌ Glycolate [cytoplasm]

143. GLY_mc
   Glycine [mitochondrion] ⇌ Glycine [cytoplasm]

144. GLY_PROTON_vc
   H+ [vacuole] + Glycine [cytoplasm] → H+ [cytoplasm] + Glycine [vacuole]

145. GLY_PROTON_rev_vc
   H+ [vacuole] + Glycine [vacuole] → Glycine [cytoplasm] + H+ [cytoplasm]

146. GLY_pc
   Glycine [plastid] ⇌ Glycine [cytoplasm]

147. GLY_xc
   Glycine [peroxisome] ⇌ Glycine [cytoplasm]

148. GMP_pc
   GMP [plastid] ⇌ GMP [cytoplasm]

149. Glycerate_xc
   Glycerate [peroxisome] ⇌ Glycerate [cytoplasm]

150. H2O_ec
   H2O [extracellular] ⇌ H2O [cytoplasm]

151. H2O_mc
   H2O [mitochondrion] ⇌ H2O [cytoplasm]

152. H2O_pc
   H2O [plastid] ⇌ H2O [cytoplasm]

153. H2O_xc
   H2O [peroxisome] ⇌ H2O [cytoplasm]

154. HOMO_CYS_pc
   HOMO-CYS [plastid] ⇌ HOMO-CYS [cytoplasm]

155. plastidic HS diffusion (HS_pc)
   H2S [plastid] ⇌ H2S [cytoplasm]

156. H_im
   H+ [mitochondrial intermembrane space] → H+ [mitochondrion]

157. H_mc
   H+ [cytoplasm] → H+ [mitochondrion]

158. H_pc
   H+ [plastid] ⇌ H+ [cytoplasm]

159. H_xc
   H+ [peroxisome] ⇌ H+ [cytoplasm]

160. ILE_mc
   L-Isoleucine [mitochondrion] ⇌ L-Isoleucine [cytoplasm]

161. ILE_PROTON_vc
   H+ [vacuole] + L-Isoleucine [cytoplasm] → H+ [cytoplasm] + L-Isoleucine [vacuole]

162. ILE_PROTON_rev_vc
   H+ [vacuole] + L-Isoleucine [vacuole] → L-Isoleucine [cytoplasm] + H+ [cytoplasm]

163. ILE_pc
   L-Isoleucine [plastid] ⇌ L-Isoleucine [cytoplasm]

164. INORGPYROPHOSPHAT-RXN:Inorganic pyrophosphatase (INORGPYROPHOSPHAT_RXN_c), EC 3.6.1.1
   H2O + PPi → H+ + 2 Pi  (cytoplasm)

165. INORGPYROPHOSPHAT-RXN:Inorganic pyrophosphatase (INORGPYROPHOSPHAT_RXN_p), EC 3.6.1.1
   PPi + H2O → H+ + 2 Pi  (plastid)

166. INORGPYROPHOSPHAT-RXN:Inorganic pyrophosphatase (INORGPYROPHOSPHAT_RXN_x), EC 3.6.1.1
   H2O + PPi → H+ + 2 Pi  (peroxisome)

167. ISOBUTYRYL-COA_mc (ISOBUTYRYL_COA_mc)
   ISOBUTYRYL-COA [mitochondrion] ⇌ ISOBUTYRYL-COA [cytoplasm]

168. ISOBUTYRYL-COA_xc (ISOBUTYRYL_COA_xc)
   ISOBUTYRYL-COA [peroxisome] ⇌ ISOBUTYRYL-COA [cytoplasm]

169. K_ec
   KI [extracellular] + H+ [extracellular] → H+ [cytoplasm] + KI [cytoplasm]

170. K_rev_vc
   KI [cytoplasm] + H+ [vacuole] → H+ [cytoplasm] + KI [vacuole]

171. LEU_mc
   L-Leucine [mitochondrion] ⇌ L-Leucine [cytoplasm]

172. LEU_PROTON_vc
   H+ [vacuole] + L-Leucine [cytoplasm] → L-Leucine [vacuole] + H+ [cytoplasm]

173. LEU_PROTON_rev_vc
   H+ [vacuole] + L-Leucine [vacuole] → H+ [cytoplasm] + L-Leucine [cytoplasm]

174. LEU_pc
   L-Leucine [plastid] ⇌ L-Leucine [cytoplasm]

175. METHYLENE_THF_mc
   METHYLENE-THF [mitochondrion] ⇌ METHYLENE-THF [cytoplasm]

176. METHYLENE_THF_pc
   METHYLENE-THF [plastid] ⇌ METHYLENE-THF [cytoplasm]

177. MET_pc
   L-Methionine [plastid] ⇌ L-Methionine [cytoplasm]

178. MET_PROTON_vc
   H+ [vacuole] + L-Methionine [cytoplasm] → L-Methionine [vacuole] + H+ [cytoplasm]

179. MET_PROTON_rev_vc
   H+ [vacuole] + L-Methionine [vacuole] → H+ [cytoplasm] + L-Methionine [cytoplasm]

180. Mg_ec
   MGII [extracellular] → MGII [cytoplasm]

181. MG2_rev_vc
   2 H+ [vacuole] + MGII [cytoplasm] → 2 H+ [cytoplasm] + MGII [vacuole]

182. NH4_ec
   NH3 [extracellular] → NH3 [cytoplasm]

183. NH4_mc
   NH3 [mitochondrion] ⇌ NH3 [cytoplasm]

184. NH4_pc
   NH3 [plastid] ⇌ NH3 [cytoplasm]

185. NH4_vc
   NH3 [vacuole] ⇌ NH3 [cytoplasm]

186. NITRITE_pc
   H+ [cytoplasm] + Nitrite [cytoplasm] → Nitrite [plastid] + H+ [plastid]

187. Nitrate_ec
   Nitrate [extracellular] + 2 H+ [extracellular] → 2 H+ [cytoplasm] + Nitrate [cytoplasm]

188. NITRATE_PROTON_rev_vc
   H+ [vacuole] + 2 Nitrate [cytoplasm] → 2 Nitrate [vacuole] + H+ [cytoplasm]

189. NITRATE_vc
   Nitrate [vacuole] → Nitrate [cytoplasm]

190. O2_ec
   OXYGEN-MOLECULE [extracellular] ⇌ OXYGEN-MOLECULE [cytoplasm]

191. O2_mc
   OXYGEN-MOLECULE [mitochondrion] ⇌ OXYGEN-MOLECULE [cytoplasm]

192. O2_pc
   OXYGEN-MOLECULE [plastid] ⇌ OXYGEN-MOLECULE [cytoplasm]

193. O2_xc
   OXYGEN-MOLECULE [peroxisome] ⇌ OXYGEN-MOLECULE [cytoplasm]

194. PALMITATE_pc
   Palmitate [plastid] ⇌ Palmitate [cytoplasm]

195. PALMITATE_xc
   Palmitate [peroxisome] ⇌ Palmitate [cytoplasm]

196. PEP_Pi_pc
   PHOSPHO-ENOL-PYRUVATE [plastid] + Pi [cytoplasm] ⇌ Pi [plastid] + PHOSPHO-ENOL-PYRUVATE [cytoplasm]

197. PHE_pc
   L-Phenylalanine [plastid] ⇌ L-Phenylalanine [cytoplasm]

198. PHE_PROTON_vc
   H+ [vacuole] + L-Phenylalanine [cytoplasm] → L-Phenylalanine [vacuole] + H+ [cytoplasm]

199. PHE_PROTON_rev_vc
   H+ [vacuole] + L-Phenylalanine [vacuole] → L-Phenylalanine [cytoplasm] + H+ [cytoplasm]

200. PHOSPHORYL-CHOLINE_mc (PHOSPHORYL_CHOLINE_mc)
   PHOSPHORYL-CHOLINE [mitochondrion] ⇌ PHOSPHORYL-CHOLINE [cytoplasm]

201. PHOSPHORYL-ETHANOLAMINE_mc (PHOSPHORYL_ETHANOLAMINE_mc)
   PHOSPHORYL-ETHANOLAMINE [mitochondrion] ⇌ PHOSPHORYL-ETHANOLAMINE [cytoplasm]

202. PROPIONYL-COA_mc (PROPIONYL_COA_mc)
   PROPIONYL-COA [mitochondrion] ⇌ PROPIONYL-COA [cytoplasm]

203. PROPIONYL-COA_xc (PROPIONYL_COA_xc)
   PROPIONYL-COA [peroxisome] ⇌ PROPIONYL-COA [cytoplasm]

204. PROTON_PPi_rev_vc
   PPi [cytoplasm] + H2O [cytoplasm] → H+ [vacuole] + 2 Pi [cytoplasm]

205. PYRUVATE_PROTON_mc
   H+ [mitochondrion] + Pyruvate [mitochondrion] ⇌ H+ [cytoplasm] + Pyruvate [cytoplasm]

206. PYRUVATE_pc
   Pyruvate [plastid] ⇌ Pyruvate [cytoplasm]

207. Photon_ep
   Photon [extracellular] → Photon [plastid]

208. Pi_PROTON_mc
   Pi [mitochondrion] + H+ [mitochondrion] ⇌ H+ [cytoplasm] + Pi [cytoplasm]

209. Pi_ec
   3 H+ [extracellular] + Pi [extracellular] → 3 H+ [cytoplasm] + Pi [cytoplasm]

210. Pi_xc
   Pi [peroxisome] ⇌ Pi [cytoplasm]

211. RXN0-5330:NADH dehydrogenase (ubiquinone) (RXN0_5330_NADP_c), EC 1.6.5.-
   H+ [cytoplasm] + UBIQUINONE [mitochondrion innermembrane interacting with inter membrane space] + NADPH [cytoplasm] → UBIQUINOL [mitochondrion innermembrane interacting with inter membrane space] + NADP [cytoplasm]

212. RXN0-5330:NADH dehydrogenase (ubiquinone) (RXN0_5330_NADP_mc), EC 1.6.5.-
   H+ [mitochondrion] + NADPH [mitochondrion] + UBIQUINONE [mitochondrion innermembrane interacting with inter membrane space] → UBIQUINOL [mitochondrion innermembrane interacting with inter membrane space] + NADP [mitochondrion]

213. RXN0-5330:NADH dehydrogenase (ubiquinone) (RXN0_5330_NADP_mi), EC 1.6.5.-
   H+ [mitochondrion] + NADPH [mitochondrion] + UBIQUINONE [mitochondrion innermembrane interacting with cristal space] → UBIQUINOL [mitochondrion innermembrane interacting with cristal space] + NADP [mitochondrion]

214. RXN0-5330:NADH dehydrogenase (ubiquinone) (RXN0_5330_NAD_mc), EC 1.6.5.-
   H+ [mitochondrion] + UBIQUINONE [mitochondrion innermembrane interacting with inter membrane space] + NADH [mitochondrion] → UBIQUINOL [mitochondrion innermembrane interacting with inter membrane space] + NAD [mitochondrion]

215. RXN0-5330:NADH dehydrogenase (ubiquinone) (RXN0_5330_NAD_mi), EC 1.6.5.-
   H+ [mitochondrion] + UBIQUINONE [mitochondrion innermembrane interacting with cristal space] + NADH [mitochondrion] → UBIQUINOL [mitochondrion innermembrane interacting with cristal space] + NAD [mitochondrion]

216. RXN-12486 (RXN_12486_c)
   GDP-D-GLUCOSE + Pi → H+ + GLC-1-P + GDP  (cytoplasm)

217. RXN_14351_pc
   MALTOSE [plastid] → MALTOSE [cytoplasm]

218. Maltose transport (MALTOSE_ec)
   MALTOSE [cytoplasm] → Maltose [extracellular]

219. SERINE-GLYOXYLATE-AMINOTRANSFERASE-RXN:Serine--glyoxylate aminotransferase (SERINE_GLYOXYLATE_AMINOTRANSFERASE_RXN_x), EC 2.6.1.45
   Glyoxalate + L-Serine → OH-PYR + Glycine  (peroxisome)

220. SER_mc
   L-Serine [mitochondrion] ⇌ L-Serine [cytoplasm]

221. SER_PROTON_vc
   H+ [vacuole] + L-Serine [cytoplasm] → L-Serine [vacuole] + H+ [cytoplasm]

222. SER_PROTON_rev_vc
   H+ [vacuole] + L-Serine [vacuole] → L-Serine [cytoplasm] + H+ [cytoplasm]

223. SER_pc
   L-Serine [plastid] ⇌ L-Serine [cytoplasm]

224. SER_xc
   L-Serine [peroxisome] ⇌ L-Serine [cytoplasm]

225. SO4_ec
   Sulfate [extracellular] + 3 H+ [extracellular] → 3 H+ [cytoplasm] + Sulfate [cytoplasm]

226. SO4_pc
   Sulfate [plastid] ⇌ Sulfate [cytoplasm]

227. THF_mc
   Tetrahydrofolate [mitochondrion] ⇌ Tetrahydrofolate [cytoplasm]

228. THF_pc
   Tetrahydrofolate [plastid] ⇌ Tetrahydrofolate [cytoplasm]

229. THR_pc
   L-Threonine [plastid] ⇌ L-Threonine [cytoplasm]

230. THR_PROTON_vc
   H+ [vacuole] + L-Threonine [cytoplasm] → L-Threonine [vacuole] + H+ [cytoplasm]

231. THR_PROTON_rev_vc
   L-Threonine [vacuole] + H+ [vacuole] → H+ [cytoplasm] + L-Threonine [cytoplasm]

232. TRP_pc
   L-Tryptophan [plastid] ⇌ L-Tryptophan [cytoplasm]

233. TRP_PROTON_vc
   H+ [vacuole] + L-Tryptophan [cytoplasm] → H+ [cytoplasm] + L-Tryptophan [vacuole]

234. TRP_PROTON_rev_vc
   H+ [vacuole] + L-Tryptophan [vacuole] → L-Tryptophan [cytoplasm] + H+ [cytoplasm]

235. TYR_pc
   L-Tyrosine [plastid] ⇌ L-Tyrosine [cytoplasm]

236. TYR_PROTON_vc
   H+ [vacuole] + L-Tyrosine [cytoplasm] → L-Tyrosine [vacuole] + H+ [cytoplasm]

237. TYR_PROTON_rev_vc
   H+ [vacuole] + L-Tyrosine [vacuole] → H+ [cytoplasm] + L-Tyrosine [cytoplasm]

238. UREA_mc
   Urea [mitochondrion] ⇌ Urea [cytoplasm]

239. VAL_mc
   L-Valine [mitochondrion] ⇌ L-Valine [cytoplasm]

240. VAL_PROTON_vc
   H+ [vacuole] + L-Valine [cytoplasm] → L-Valine [vacuole] + H+ [cytoplasm]

241. VAL_PROTON_rev_vc
   H+ [vacuole] + L-Valine [vacuole] → H+ [cytoplasm] + L-Valine [cytoplasm]

242. VAL_pc
   L-Valine [plastid] ⇌ L-Valine [cytoplasm]

243. WATER_vc
   H2O [vacuole] ⇌ H2O [cytoplasm]

244. X5P_Pi_pc
   XYLULOSE-5-PHOSPHATE [plastid] + Pi [cytoplasm] ⇌ XYLULOSE-5-PHOSPHATE [cytoplasm] + Pi [plastid]

245. pALA_biomass
   Protein tranlocation cost + Protein polymerisation cost + H2O + Protein processing cost + Charged ALA tRNAs → 2 H+ + ALA_tRNAs + pALA  (cytoplasm)

246. pARG_biomass
   Charged ARG tRNAs + Protein polymerisation cost + Protein tranlocation cost + H2O + Protein processing cost → ARG_tRNAs + 2 H+ + pARG  (cytoplasm)

247. pASN_biomass
   Protein tranlocation cost + Protein polymerisation cost + Protein processing cost + H2O + Charged ASN tRNAs → 2 H+ + ASN_tRNAs + pASN  (cytoplasm)

248. pASP_biomass
   Charged ASP tRNAs + Protein tranlocation cost + Protein polymerisation cost + H2O + Protein processing cost → 2 H+ + pASP + ASP_tRNAs  (cytoplasm)

249. pCYS_biomass
   Charged CYS tRNAs + Protein tranlocation cost + H2O + Protein polymerisation cost + Protein processing cost → 2 H+ + Charged CYS tRNAs + pCYS  (cytoplasm)

250. pGLN_biomass
   Protein tranlocation cost + Protein polymerisation cost + H2O + Protein processing cost + Charged GLN tRNAs → 2 H+ + pGLN + GLN_tRNAs  (cytoplasm)

251. pGLU_biomass
   Charged GLT tRNAs + Protein tranlocation cost + Protein polymerisation cost + H2O + Protein processing cost → 2 H+ + pGLU + GLT_tRNAs  (cytoplasm)

252. pGLY_biomass
   Charged GLY tRNAs + Protein polymerisation cost + Protein tranlocation cost + H2O + Protein processing cost → 2 H+ + GLY_tRNAs + pGLY  (cytoplasm)

253. pHIS_biomass
   H2O + Protein tranlocation cost + Protein polymerisation cost + Protein processing cost + Charged HIS tRNAs → 2 H+ + HIS_tRNAs + pHIS  (cytoplasm)

254. pILE_biomass
   Charged ILE tRNAs + H2O + Protein tranlocation cost + Protein processing cost + Protein polymerisation cost → 2 H+ + pILE + ILE_tRNAs  (cytoplasm)

255. pLEU_biomass
   Charged LEU tRNAs + Protein polymerisation cost + Protein tranlocation cost + H2O + Protein processing cost → 2 H+ + LEU_tRNAs + pLEU  (cytoplasm)

256. pLYS_biomass
   Charged LYS tRNAs + Protein tranlocation cost + H2O + Protein processing cost + Protein polymerisation cost → 2 H+ + LYS_tRNAs + pLYS  (cytoplasm)

257. pMET_biomass
   Protein tranlocation cost + Charged MET tRNAs + Protein polymerisation cost + H2O + Protein processing cost → 2 H+ + pMET + MET_tRNAs  (cytoplasm)

258. pPHE_biomass
   Charged PHE tRNAs + Protein tranlocation cost + H2O + Protein polymerisation cost + Protein processing cost → 2 H+ + pPHE + PHE_tRNAs  (cytoplasm)

259. pPRO_biomass
   Charged PRO tRNAs + Protein tranlocation cost + Protein polymerisation cost + Protein processing cost + H2O → 2 H+ + pPRO + Charged PRO tRNAs  (cytoplasm)

260. pSER_biomass
   Protein tranlocation cost + Protein processing cost + H2O + Protein polymerisation cost + Charged SER tRNAs → 2 H+ + pSER + SER_tRNAs  (cytoplasm)

261. pTHR_biomass
   Protein tranlocation cost + H2O + Protein processing cost + Charged THR tRNAs + Protein polymerisation cost → 2 H+ + THR_tRNAs + pTHR  (cytoplasm)

262. pTRP_biomass
   Charged TRP tRNAs + Protein tranlocation cost + H2O + Protein processing cost + Protein polymerisation cost → 2 H+ + Charged TRP tRNAs + pTRP  (cytoplasm)

263. pTYR_biomass
   Charged TYR tRNAs + Protein polymerisation cost + Protein tranlocation cost + H2O + Protein processing cost → 2 H+ + TYR_tRNAs + pTYR  (cytoplasm)

264. pVAL_biomass
   H2O + Protein polymerisation cost + Protein tranlocation cost + Charged VAL tRNAs + Protein processing cost → 2 H+ + pVAL + VAL_tRNAs  (cytoplasm)

265. 2.1.1.104-caffeoyl-CoA O-methyltransferase (CAFFEOYL_COA_O_METHYLTRANSFERASE_RXN_c)
   CAFFEOYL-COA + S-ADENOSYLMETHIONINE → FERULOYL-COA + ADENOSYL-HOMO-CYS + H+  (cytoplasm)

266. isopentenyl pyrophosphate transporter (IPP_pc)
   DELTA3-ISOPENTENYL-PP [cytoplasm] ⇌ DELTA3-ISOPENTENYL-PP [plastid]

267. L_1_PHOSPHATIDYL_ETHANOLAMINE_rc
   L-1-PHOSPHATIDYL-ETHANOLAMINE [endoplasmic reticulum] → L-1-PHOSPHATIDYL-ETHANOLAMINE [cytoplasm]

268. L_1_PHOSPHATIDYL_ETHANOLAMINE_mc
   L-1-PHOSPHATIDYL-ETHANOLAMINE [cytoplasm] → L-1-PHOSPHATIDYL-ETHANOLAMINE [mitochondrion]

269. L-galactono-1,4-lactone transporter (CPD_330_mc)
   L-galactono-1,4-lactone [cytoplasm] → L-galactono-1,4-lactone [mitochondrion]

270. ASCORBATE transporter (ASCORBATE_mc)
   L-Ascorbate [mitochondrion] → L-Ascorbate [cytoplasm]

271. ASCORBATE transporter (ASCORBATE_pc)
   L-Ascorbate [cytoplasm] → L-Ascorbate [plastid]

272. Gamma-glutamylcysteine transporter (L_GAMMA_GLUTAMYLCYSTEINE_pc)
   Gamma-glutamylcysteine [plastid] → Gamma-glutamylcysteine [cytoplasm]

273. Glutathione transporter (GLUTATHIONE_mc)
   GSH [cytoplasm] → GSH [mitochondrion]

274. ASN_PROTON_rev_vc
   H+ [vacuole] + L-Asparagine [vacuole] → H+ [cytoplasm] + L-Asparagine [cytoplasm]

275. ASN_PROTON_vc
   H+ [vacuole] + L-Asparagine [cytoplasm] → L-Asparagine [vacuole] + H+ [cytoplasm]

276. FRU_PROTON_rev_vc
   H+ [vacuole] + FRU [cytoplasm] → FRU [vacuole] + H+ [cytoplasm]

277. FRU_vc
   FRU [vacuole] → FRU [cytoplasm]

278. Fructose transport (FRU_tr)
   FRU [cytoplasm] → Fructose [extracellular]

279. L_ALPHA_ALANINE_PROTON_rev_vc
   H+ [vacuole] + L-ALPHA-ALANINE [vacuole] → H+ [cytoplasm] + L-ALPHA-ALANINE [cytoplasm]

280. L_ALPHA_ALANINE_PROTON_vc
   H+ [vacuole] + L-ALPHA-ALANINE [cytoplasm] → H+ [cytoplasm] + L-ALPHA-ALANINE [vacuole]

281. SUCROSE_PROTON_rev_vc
   H+ [vacuole] + Sucrose [vacuole] → H+ [cytoplasm] + Sucrose [cytoplasm]

282. SUCROSE_PROTON_vc
   H+ [vacuole] + Sucrose [cytoplasm] → H+ [cytoplasm] + Sucrose [vacuole]

283. Sucrose transport (Sucrose_tr)
   Sucrose [cytoplasm] → Sucrose [extracellular]

284. Sucrose_ec
   H+ [extracellular] + Sucrose [extracellular] → Sucrose [cytoplasm] + H+ [cytoplasm]

285. Extracellular invertase (CWINV1)
   Sucrose + H2O → beta-D-Glucose + Fructose  (extracellular)